SRR22360833_bin.19 (ParkinsonLab/Chicken_microbiome): purine ribonucleosides degradation
Organism: an organism or community that the file does not name
11 reactions and 1 gene.

- Phosphate + Adenosine <=> Adenine + Ribose 1-phosphate in the cytosol. Adenosine:phosphate alpha-D-ribosyltransferase (EC 2.4.2.1), encoded by k141_39875_36173_36961. KEGG R01561; MetaNetX MNXR103343.
- Phosphate + Deoxyadenosine <=> Adenine + deoxyribose-1-phosphate in the cytosol. Deoxyadenosine:orthophosphate ribosyltransferase (EC 2.4.2.1), encoded by k141_39875_36173_36961. KEGG R02557; MetaNetX MNXR103344.
- Phosphate + Deoxyguanosine <=> Guanine + deoxyribose-1-phosphate in the cytosol. Deoxyguanosine:orthophosphate ribosyltransferase (EC 2.4.2.1), encoded by k141_39875_36173_36961. KEGG R01969; MetaNetX MNXR103346.
- Phosphate + Guanosine <=> Guanine + Ribose 1-phosphate in the cytosol. guanosine:phosphate alpha-D-ribosyltransferase (EC 2.4.2.1), encoded by k141_39875_36173_36961. KEGG R02147; MetaNetX MNXR103345.
- Phosphate + Inosine <=> HYXN + Ribose 1-phosphate in the cytosol. inosine:phosphate alpha-D-ribosyltransferase (EC 2.4.2.1), encoded by k141_39875_36173_36961. KEGG R01863; MetaNetX MNXR103347.
- Phosphate + Deoxyinosine <=> HYXN + deoxyribose-1-phosphate in the cytosol. Deoxyinosine:orthophosphate ribosyltransferase (EC 2.4.2.1), encoded by k141_39875_36173_36961. KEGG R02748; MetaNetX MNXR103348.
- Phosphate + Deoxyuridine <=> Uracil + deoxyribose-1-phosphate in the cytosol. deoxyuridine:orthophosphate 2-deoxy-D-ribosyltransferase (EC 2.4.2.1), encoded by k141_39875_36173_36961. KEGG R02484; MetaNetX MNXR97818.
- Phosphate + Nebularine <=> Ribose 1-phosphate + Purine in the cytosol. purine-nucleoside:phosphate ribosyltransferase (EC 2.4.2.1), encoded by k141_39875_36173_36961. KEGG R08368; MetaNetX MNXR103350.
- Phosphate + N-Ribosylnicotinamide => H+ + Ribose 1-phosphate + Nicotinamide in the cytosol. N-Ribosylnicotinamide:orthophosphate ribosyltransferase (EC 2.4.2.1), encoded by k141_39875_36173_36961. KEGG R02294; MetaNetX MNXR103048.
- Phosphate + Nicotinate D-ribonucleoside => H+ + Ribose 1-phosphate + Niacin in the cytosol. Nicotinate D-ribonucleoside:orthophosphate ribosyltransferase (EC 2.4.2.1), encoded by k141_39875_36173_36961. KEGG R02295; MetaNetX MNXR102011.
- Phosphate + Xanthosine => Ribose 1-phosphate + XAN in the cytosol. Xanthosine:orthophosphate ribosyltransferase (EC 2.4.2.1), encoded by k141_39875_36173_36961. KEGG R02297; MetaNetX MNXR103349.